173.210 (emmamglass/PATHGENN): Lipopolysaccharide biosynthesis
Organism: Leptospira interrogans
17 reactions and 25 genes.
The model file names no subsystems; reactions are grouped by the subsystem or pathway that their identifiers have in BiGG, VMH, KEGG or MetaCyc, so a group may be only a fragment of its pathway.
Gene identifiers with a prefix, such as lil:LA_2092, appear to be sequence matches in KEGG and can belong to other species.

1. sedoheptulose 7-phosphate isomerase, EC 5.3.1.28
   Sedoheptulose7-phosphate <-> D-Glycero-D-manno-heptose7-phosphate  (cytosol)
   Genes: lil:LA_2092 or lil:LA_1579

2. D-glycero-D-manno-heptose 7-phosphate kinase, EC 2.7.1.167
   ATP + D-Glycero-D-manno-heptose7-phosphate <-> D-Glycero-D-manno-heptose1-7-bisphosphate + ADP + H+  (cytosol)
   Genes: synk:KR100_01405 or lie:LIF_A1973

3. D-glycero-alpha-D-manno-heptose 7-phosphate aldose-ketose-isomerase, EC 5.3.1.28
   Sedoheptulose7-phosphate <-> (5R)-5-[(1R)-1-hydroxy-2-(phosphonatooxy)ethyl]-alpha-D-lyxopyranose  (cytosol)
   Genes: lil:LA_2092 or lil:LA_1579

4. D-glycero-D-manno-hepose 1-phosphate adenyltransferase, EC 2.7.7.70
   D-Glycero-D-manno-heptose1-phosphate + ATP -> PPi + ADP-D-glycero-D-manno-heptose  (cytosol)
   Genes: synk:KR100_01405 or lie:LIF_A1973

5. ADP-D-glycero-D-manno-heptose 6-epimerase, EC 5.1.3.20
   ADP-D-glycero-D-manno-heptose <-> ADP-L-glycero-D-manno-heptose  (cytosol)
   Genes: lil:LA_2326

6. Udp-2,3-Diacylglucosamine Pyrophosphatase, EC 3.6.1.54
   H2O + UDP-2,3-bis(3-hydroxytetradecanoyl)glucosamine -> 2 H+ + UMP + Lipid X  (cytosol)
   Genes: ant:Arnit_0892

7. Udp-2,3-Bis(3-Hydroxytetradecanoyl)Glucosamine:2,3-Bis-(3-Hydroxytetradecanoyl)-Alpha-D-Glucosaminyl-1-Phosphate 2,3-Bis(3-Hydroxytetradecanoyl)-Glucosaminyltransferase, EC 2.4.1.182
   UDP-2,3-bis(3-hydroxytetradecanoyl)glucosamine + Lipid X <-> Lipid A disaccharide + UDP  (cytosol)
   Genes: lic:LIC_12579 or hmc:HYPMC_2860

8. Lipid-A 4'-Kinase, EC 2.7.1.130
   ATP + Lipid A disaccharide <-> ADP + H+ + Lipid IV(A)  (cytosol)
   Genes: paeu:BN889_03330 or lic:LIC_10531

9. Cmp-3-Deoxy-D-Manno-Oct-2-Ulosonate:Lipid Iva 3-Deoxy-D-Manno-Oct-2-Ulosonate Transferase, EC 2.4.99.12
   Lipid IV(A) + CMP-KDO <-> KDO-lipid IV(A) + CMP + H+  (cytosol)
   Genes: abg:Asbog_01676 or hhl:Halha_2401 or lil:LA_1477

10. Cmp-3-Deoxy-D-Manno-Oct-2-Ulosonate:(Kdo)-Lipid Iva 3-Deoxy-D-Manno-Oct-2-Ulosonate Transferase, EC 2.4.99.13
   CMP-KDO + KDO-lipid IV(A) <-> kdo2-lipid iva + CMP + H+  (cytosol)
   Genes: abg:Asbog_01676 or hhl:Halha_2401 or lil:LA_1477

11. LAUROYLACYLTRAN-RXN, EC 2.3.1.-, 2.3.1.241
   kdo2-lipid iva + Dodecanoyl-ACP <-> Lauroyl-KDO2-lipid IV(A) + ACP  (cytosol)
   Genes: lic:LIC_13222

12. (R)-3-Hydroxytetradecanoly-[Acyl-Carrier-Protein]:Udp-N-Acetyl-Glucosamine 3-O-(3-Hydroxytetradecanoyl)Transferase, EC 2.3.1.129
   UDP-N-acetylglucosamine + H+ + HMA <-> UDP-3-O-(beta-hydroxymyristoyl)-N-acetylglucosamine + ACP  (cytosol)
   Genes: lil:LA_3949

13. LpxC deacetylase, EC 3.5.1.108
   UDP-3-O-(beta-hydroxymyristoyl)-N-acetylglucosamine + H2O <-> UDP-3-O-(beta-hydroxymyristoyl)-D-glucosamine + Acetate  (cytosol)
   Genes: lil:LA_2306 or brm:Bmur_0931

14. (3R)-3-Hydroxymyristoyl-[Acyl-Carrier Protein]:Udp-3-O-[(3R)-3-Hydroxymyristoyl]-Alpha-D-Glucosamine N-Acetyltransferase, EC 2.3.1.191
   UDP-2,3-bis(3-hydroxytetradecanoyl)glucosamine + ACP <-> UDP-3-O-(beta-hydroxymyristoyl)-D-glucosamine + HMA  (cytosol)
   Genes: lil:LA_0512 or lic:LIC_13469

15. 2-Dehydro-3-deoxy-D-octonate-8-phosphate, EC 2.5.1.55, 4.1.2.16
   H2O + Phosphoenolpyruvate + D-Arabinose5-phosphate -> Phosphate + 3-Deoxy-D-manno-octulosonate8-phosphate  (cytosol)
   Genes: lis:LIL_12291 or lil:LA_2408

16. 3-Deoxy-Manno-Octulosonate-8-Phosphatase, EC 3.1.3.45
   3-Deoxy-D-manno-octulosonate8-phosphate + H2O -> KDO + Phosphate  (cytosol)
   Genes: lis:LIL_12281

17. CTP:3-deoxy-D-manno-octulosonate cytidylyltransferase, EC 2.7.7.38
   CTP + KDO -> CMP-KDO + PPi + H+  (cytosol)
   Genes: lis:LIL_12283 or lil:LA_3573 or lyj:FKV23_08795

Genes: lil:LA_2326, lil:LA_2092, lil:LA_1579, synk:KR100_01405, lie:LIF_A1973, abg:Asbog_01676, hhl:Halha_2401, lil:LA_1477, lic:LIC_12579, hmc:HYPMC_2860, lis:LIL_12281, lis:LIL_12283, lil:LA_3573, lyj:FKV23_08795, ant:Arnit_0892, lis:LIL_12291, lil:LA_2408, lil:LA_2306, brm:Bmur_0931, lil:LA_3949, lil:LA_0512, lic:LIC_13469, paeu:BN889_03330, lic:LIC_10531, lic:LIC_13222